A KEGG organism pathway
Organism: Streptococcus suis YB51 (serotype 3) (Prokaryotes > Bacteria > Bacilli > Streptococcus)
Projected from a reference pathway through KEGG orthologs, so not all of it need apply to this organism.

Reaction sequence 1
1) Acetyl-[acyl-carrier protein] + Malonyl-[acyl-carrier protein] => Acetoacetyl-[acp]. Acetyl-[acyl-carrier protein] + Malonyl-[acyl-carrier protein] <=> Acetoacetyl-[acp] + CO2 + Acyl-carrier protein (R04355, EC 2.3.1.179). Catalysed by 3-oxoacyl-[acyl-carrier-protein] synthase II: YB51_8090.
2) Acetoacetyl-[acp] <=> (3R)-3-Hydroxybutanoyl-[acyl-carrier protein]. (3R)-3-Hydroxybutanoyl-[acyl-carrier protein] + NADP+ <=> Acetoacetyl-[acp] + NADPH + H+ (R04533, EC 1.1.1.100). Catalysed by 3-oxoacyl-[acyl-carrier protein] reductase: YB51_7045, YB51_8095.
3) (3R)-3-Hydroxybutanoyl-[acyl-carrier protein] <=> But-2-enoyl-[acyl-carrier protein]. (3R)-3-Hydroxybutanoyl-[acyl-carrier protein] <=> But-2-enoyl-[acyl-carrier protein] + H2O (R04428, EC 4.2.1.59). Catalysed by 3-hydroxyacyl-[acyl-carrier-protein] dehydratase: YB51_8080.
4) But-2-enoyl-[acyl-carrier protein] <=> Butyryl-[acp]. Butyryl-[acp] + NAD+ <=> But-2-enoyl-[acyl-carrier protein] + NADH + H+ (R04429, EC 1.3.1.9). Catalysed by enoyl-[acyl-carrier protein] reductase II: YB51_8105.
5) Butyryl-[acp] + Malonyl-[acyl-carrier protein] => 3-Oxohexanoyl-[acp]. Butyryl-[acp] + Malonyl-[acyl-carrier protein] <=> 3-Oxohexanoyl-[acp] + CO2 + Acyl-carrier protein (R04952, EC 2.3.1.179). Catalysed by 3-oxoacyl-[acyl-carrier-protein] synthase II: YB51_8090.
6) 3-Oxohexanoyl-[acp] <=> (3R)-3-Hydroxyhexanoyl-[acyl-carrier protein]. (3R)-3-Hydroxyhexanoyl-[acyl-carrier protein] + NADP+ <=> 3-Oxohexanoyl-[acp] + NADPH + H+ (R04953, EC 1.1.1.100). Catalysed by 3-oxoacyl-[acyl-carrier protein] reductase: YB51_7045, YB51_8095.
7) (3R)-3-Hydroxyhexanoyl-[acyl-carrier protein] <=> trans-Hex-2-enoyl-[acp]. (3R)-3-Hydroxyhexanoyl-[acyl-carrier protein] <=> trans-Hex-2-enoyl-[acp] + H2O (R04954, EC 4.2.1.59). Catalysed by 3-hydroxyacyl-[acyl-carrier-protein] dehydratase: YB51_8080.
8) trans-Hex-2-enoyl-[acp] <=> Hexanoyl-[acp]. Hexanoyl-[acp] + NAD+ <=> trans-Hex-2-enoyl-[acp] + NADH + H+ (R04955, EC 1.3.1.9). Catalysed by enoyl-[acyl-carrier protein] reductase II: YB51_8105.
9) Hexanoyl-[acp] + Malonyl-[acyl-carrier protein] => 3-Oxooctanoyl-[acp]. Hexanoyl-[acp] + Malonyl-[acyl-carrier protein] <=> 3-Oxooctanoyl-[acp] + CO2 + Acyl-carrier protein (R04957, EC 2.3.1.179). Catalysed by 3-oxoacyl-[acyl-carrier-protein] synthase II: YB51_8090.
10) 3-Oxooctanoyl-[acp] <=> (3R)-3-Hydroxyoctanoyl-[acyl-carrier protein]. (3R)-3-Hydroxyoctanoyl-[acyl-carrier protein] + NADP+ <=> 3-Oxooctanoyl-[acp] + NADPH + H+ (R04536, EC 1.1.1.100). Catalysed by 3-oxoacyl-[acyl-carrier protein] reductase: YB51_7045, YB51_8095.
11) (3R)-3-Hydroxyoctanoyl-[acyl-carrier protein] <=> trans-Oct-2-enoyl-[acp]. (3R)-3-Hydroxyoctanoyl-[acyl-carrier protein] <=> trans-Oct-2-enoyl-[acp] + H2O (R04537, EC 4.2.1.59). Catalysed by 3-hydroxyacyl-[acyl-carrier-protein] dehydratase: YB51_8080.
12) trans-Oct-2-enoyl-[acp] <=> Octanoyl-[acp]. Octanoyl-[acp] + NAD+ <=> trans-Oct-2-enoyl-[acp] + NADH + H+ (R04958, EC 1.3.1.9). Catalysed by enoyl-[acyl-carrier protein] reductase II: YB51_8105.
13) Octanoyl-[acp] + Malonyl-[acyl-carrier protein] => 3-Oxodecanoyl-[acp]. Octanoyl-[acp] + Malonyl-[acyl-carrier protein] <=> 3-Oxodecanoyl-[acp] + CO2 + Acyl-carrier protein (R04960, EC 2.3.1.179). Catalysed by 3-oxoacyl-[acyl-carrier-protein] synthase II: YB51_8090.
14) 3-Oxodecanoyl-[acp] <=> (3R)-3-Hydroxydecanoyl-[acyl-carrier protein]. (3R)-3-Hydroxydecanoyl-[acyl-carrier protein] + NADP+ <=> 3-Oxodecanoyl-[acp] + NADPH (R04534, EC 1.1.1.100). Catalysed by 3-oxoacyl-[acyl-carrier protein] reductase: YB51_7045, YB51_8095.
15) (3R)-3-Hydroxydecanoyl-[acyl-carrier protein] <=> trans-Dec-2-enoyl-[acp]. (3R)-3-Hydroxydecanoyl-[acyl-carrier protein] <=> trans-Dec-2-enoyl-[acp] + H2O (R04535, EC 4.2.1.59). Catalysed by 3-hydroxyacyl-[acyl-carrier-protein] dehydratase: YB51_8080.
16) trans-Dec-2-enoyl-[acp] <=> Decanoyl-[acp]. Decanoyl-[acp] + NAD+ <=> trans-Dec-2-enoyl-[acp] + NADH + H+ (R04961, EC 1.3.1.9). Catalysed by enoyl-[acyl-carrier protein] reductase II: YB51_8105.
17) Decanoyl-[acp] + Malonyl-[acyl-carrier protein] => 3-Oxododecanoyl-[acp]. Decanoyl-[acp] + Malonyl-[acyl-carrier protein] <=> 3-Oxododecanoyl-[acp] + CO2 + Acyl-carrier protein (R04963, EC 2.3.1.179). Catalysed by 3-oxoacyl-[acyl-carrier-protein] synthase II: YB51_8090.
18) 3-Oxododecanoyl-[acp] <=> (3R)-3-Hydroxydodecanoyl-[acyl-carrier protein]. (3R)-3-Hydroxydodecanoyl-[acyl-carrier protein] + NADP+ <=> 3-Oxododecanoyl-[acp] + NADPH + H+ (R04964, EC 1.1.1.100). Catalysed by 3-oxoacyl-[acyl-carrier protein] reductase: YB51_7045, YB51_8095.
19) (3R)-3-Hydroxydodecanoyl-[acyl-carrier protein] <=> trans-Dodec-2-enoyl-[acp]. (3R)-3-Hydroxydodecanoyl-[acyl-carrier protein] <=> trans-Dodec-2-enoyl-[acp] + H2O (R04965, EC 4.2.1.59). Catalysed by 3-hydroxyacyl-[acyl-carrier-protein] dehydratase: YB51_8080.
20) trans-Dodec-2-enoyl-[acp] <=> Dodecanoyl-[acyl-carrier protein]. Dodecanoyl-[acyl-carrier protein] + NAD+ <=> trans-Dodec-2-enoyl-[acp] + NADH + H+ (R04724, EC 1.3.1.9). Catalysed by enoyl-[acyl-carrier protein] reductase II: YB51_8105.
21) Dodecanoyl-[acyl-carrier protein] + Malonyl-[acyl-carrier protein] => 3-Oxotetradecanoyl-[acp]. Dodecanoyl-[acyl-carrier protein] + Malonyl-[acyl-carrier protein] <=> 3-Oxotetradecanoyl-[acp] + CO2 + Acyl-carrier protein (R04726, EC 2.3.1.179). Catalysed by 3-oxoacyl-[acyl-carrier-protein] synthase II: YB51_8090.
22) 3-Oxotetradecanoyl-[acp] <=> (3R)-3-Hydroxytetradecanoyl-[acyl-carrier protein]. (3R)-3-Hydroxytetradecanoyl-[acyl-carrier protein] + NADP+ <=> 3-Oxotetradecanoyl-[acp] + NADPH + H+ (R04566, EC 1.1.1.100). Catalysed by 3-oxoacyl-[acyl-carrier protein] reductase: YB51_7045, YB51_8095.
23) (3R)-3-Hydroxytetradecanoyl-[acyl-carrier protein] <=> trans-Tetradec-2-enoyl-[acp]. (3R)-3-Hydroxytetradecanoyl-[acyl-carrier protein] <=> trans-Tetradec-2-enoyl-[acp] + H2O (R04568, EC 4.2.1.59). Catalysed by 3-hydroxyacyl-[acyl-carrier-protein] dehydratase: YB51_8080.
24) trans-Tetradec-2-enoyl-[acp] <=> Tetradecanoyl-[acp]. Tetradecanoyl-[acp] + NAD+ <=> trans-Tetradec-2-enoyl-[acp] + NADH + H+ (R04966, EC 1.3.1.9). Catalysed by enoyl-[acyl-carrier protein] reductase II: YB51_8105.
25) Tetradecanoyl-[acp] + Malonyl-[acyl-carrier protein] => 3-Oxohexadecanoyl-[acp]. Tetradecanoyl-[acp] + Malonyl-[acyl-carrier protein] <=> 3-Oxohexadecanoyl-[acp] + CO2 + Acyl-carrier protein (R04968, EC 2.3.1.179). Catalysed by 3-oxoacyl-[acyl-carrier-protein] synthase II: YB51_8090.
26) 3-Oxohexadecanoyl-[acp] <=> (3R)-3-Hydroxypalmitoyl-[acyl-carrier protein]. (3R)-3-Hydroxypalmitoyl-[acyl-carrier protein] + NADP+ <=> 3-Oxohexadecanoyl-[acp] + NADPH + H+ (R04543, EC 1.1.1.100). Catalysed by 3-oxoacyl-[acyl-carrier protein] reductase: YB51_7045, YB51_8095.
27) (3R)-3-Hydroxypalmitoyl-[acyl-carrier protein] <=> trans-Hexadec-2-enoyl-[acp]. (3R)-3-Hydroxypalmitoyl-[acyl-carrier protein] <=> trans-Hexadec-2-enoyl-[acp] + H2O (R04544, EC 4.2.1.59). Catalysed by 3-hydroxyacyl-[acyl-carrier-protein] dehydratase: YB51_8080.
28) trans-Hexadec-2-enoyl-[acp] <=> Hexadecanoyl-[acp]. Hexadecanoyl-[acp] + NAD+ <=> trans-Hexadec-2-enoyl-[acp] + NADH + H+ (R04969, EC 1.3.1.9). Catalysed by enoyl-[acyl-carrier protein] reductase II: YB51_8105.

Reaction sequence 2 (genes listed for only part of it)
1) Acetyl-CoA <=> Malonyl-CoA. ATP + Acetyl-CoA + HCO3- <=> ADP + Orthophosphate + Malonyl-CoA (R00742, EC 6.4.1.2). Catalysed by acetyl-CoA carboxylase, biotin carboxylase subunit: YB51_8075; acetyl-CoA carboxylase carboxyl transferase subunit alpha: YB51_8065; acetyl-CoA carboxylase carboxyl transferase subunit beta: YB51_8070; acetyl-CoA carboxylase biotin carboxyl carrier protein: YB51_8085.
2) Malonyl-CoA => Malonyl-[acyl-carrier protein]. Malonyl-CoA + Acyl-carrier protein <=> CoA + Malonyl-[acyl-carrier protein] (R01626, EC 2.3.1.39). Catalysed by [acyl-carrier-protein] S-malonyltransferase: YB51_8100.
3) From the substrate of step 1: Acetyl-CoA => Acetyl-[acyl-carrier protein]. Reaction R01624. No gene is listed for this step.
4) Acetyl-[acyl-carrier protein] + Malonyl-[acyl-carrier protein] => Acetoacetyl-[acp]. Reaction R04355 (YB51_8090), as in step 1 of reaction sequence 1.
- Alternative to steps 3-4: Acetyl-CoA + Malonyl-[acyl-carrier protein] => Acetoacetyl-[acp]. Acetyl-CoA + Malonyl-[acyl-carrier protein] <=> Acetoacetyl-[acp] + CoA + CO2 (R10707, EC 2.3.1.180). Catalysed by 3-oxoacyl-[acyl-carrier-protein] synthase III: YB51_8115.

Further reactions
- Acyl-[acyl-carrier protein] + Malonyl-[acyl-carrier protein] => 3-Oxoacyl-[acyl-carrier protein]. Acyl-[acyl-carrier protein] + Malonyl-[acyl-carrier protein] <=> 3-Oxoacyl-[acyl-carrier protein] + CO2 + Acyl-carrier protein (R02768, EC 2.3.1.179). Catalysed by 3-oxoacyl-[acyl-carrier-protein] synthase II: YB51_8090.
- 3-Oxoacyl-[acyl-carrier protein] <=> (3R)-3-Hydroxyacyl-[acyl-carrier protein]. (3R)-3-Hydroxyacyl-[acyl-carrier protein] + NADP+ <=> 3-Oxoacyl-[acyl-carrier protein] + NADPH + H+ (R02767, EC 1.1.1.100). Catalysed by 3-oxoacyl-[acyl-carrier protein] reductase: YB51_7045, YB51_8095.
- (3R)-3-Hydroxyacyl-[acyl-carrier protein] <=> trans-2,3-Dehydroacyl-[acyl-carrier protein]. (3R)-3-Hydroxyacyl-[acyl-carrier protein] <=> trans-2,3-Dehydroacyl-[acyl-carrier protein] + H2O (R10208, EC 4.2.1.59). Catalysed by 3-hydroxyacyl-[acyl-carrier-protein] dehydratase: YB51_8080.
- trans-2,3-Dehydroacyl-[acyl-carrier protein] <=> Acyl-[acyl-carrier protein]. Acyl-[acyl-carrier protein] + NAD+ <=> trans-2,3-Dehydroacyl-[acyl-carrier protein] + NADH + H+ (R01403, EC 1.3.1.9). Catalysed by enoyl-[acyl-carrier protein] reductase II: YB51_8105.
- Hexadecanoyl-[acp] + Malonyl-[acyl-carrier protein] => 3-Oxostearoyl-[acp]. Hexadecanoyl-[acp] + Malonyl-[acyl-carrier protein] <=> 3-Oxostearoyl-[acp] + Acyl-carrier protein + CO2 (R07762, EC 2.3.1.179). Catalysed by 3-oxoacyl-[acyl-carrier-protein] synthase II: YB51_8090.
- 3-Oxostearoyl-[acp] <=> (3R)-3-Hydroxyoctadecanoyl-[acyl-carrier protein]. 3-Oxostearoyl-[acp] + NADPH + H+ <=> (3R)-3-Hydroxyoctadecanoyl-[acyl-carrier protein] + NADP+ (R07763, EC 1.1.1.100). Catalysed by 3-oxoacyl-[acyl-carrier protein] reductase: YB51_7045, YB51_8095.
- (3R)-3-Hydroxyoctadecanoyl-[acyl-carrier protein] <=> (2E)-Octadecenoyl-[acp]. (3R)-3-Hydroxyoctadecanoyl-[acyl-carrier protein] <=> (2E)-Octadecenoyl-[acp] + H2O (R07764, EC 2.3.1.-, 4.2.1.-). Catalysed by 3-hydroxyacyl-[acyl-carrier-protein] dehydratase: YB51_8080.
- (2E)-Octadecenoyl-[acp] <=> Octadecanoyl-[acyl-carrier protein]. (2E)-Octadecenoyl-[acp] + NADH + H+ <=> Octadecanoyl-[acyl-carrier protein] + NAD+ (R07765, EC 1.3.1.9). Catalysed by enoyl-[acyl-carrier protein] reductase II: YB51_8105.
- trans-Dec-2-enoyl-[acp] <=> cis-Dec-3-enoyl-[acp] (R07639, EC 5.3.3.14). Catalysed by trans-2-decenoyl-[acyl-carrier protein] isomerase: YB51_8125.

Other genes on the map
- YB51_0135: Acyl carrier protein [K02078]
- YB51_8110: Acyl carrier protein [K02078]

Compounds on the reference map, across all species
Acetyl-CoA; Malonyl-CoA; Palmitoyl-CoA; Acyl-[acyl-carrier protein]; Acyl-carrier protein; Hexadecanoic acid; Malonate; Long-chain fatty acid; 3-Oxoacyl-[acyl-carrier protein]; trans-2,3-Dehydroacyl-[acyl-carrier protein]; (9Z)-Octadecenoic acid; Oleoyl-[acyl-carrier protein]; Malonyl-[acyl-carrier protein]; (3R)-3-Hydroxyacyl-[acyl-carrier protein]; Octadecanoic acid; Decanoic acid; Dodecanoic acid; Long-chain acyl-CoA; Acetyl-[acyl-carrier protein]; Octadecanoyl-[acyl-carrier protein]; cis-Dec-3-enoyl-[acp]; But-2-enoyl-[acyl-carrier protein]; (3R)-3-Hydroxybutanoyl-[acyl-carrier protein]; (3R)-3-Hydroxydecanoyl-[acyl-carrier protein]; (3R)-3-Hydroxyoctanoyl-[acyl-carrier protein]; (3R)-3-Hydroxypalmitoyl-[acyl-carrier protein]; (3R)-3-Hydroxytetradecanoyl-[acyl-carrier protein]; Dodecanoyl-[acyl-carrier protein]; Acetoacetyl-[acp]; Butyryl-[acp]; 3-Oxohexanoyl-[acp]; (3R)-3-Hydroxyhexanoyl-[acyl-carrier protein]; trans-Hex-2-enoyl-[acp]; Hexanoyl-[acp]; 3-Oxooctanoyl-[acp]; trans-Oct-2-enoyl-[acp]; Octanoyl-[acp]; 3-Oxodecanoyl-[acp]; trans-Dec-2-enoyl-[acp]; Decanoyl-[acp]; 3-Oxododecanoyl-[acp]; (3R)-3-Hydroxydodecanoyl-[acyl-carrier protein]; trans-Dodec-2-enoyl-[acp]; 3-Oxotetradecanoyl-[acp]; trans-Tetradec-2-enoyl-[acp]; Tetradecanoyl-[acp]; 3-Oxohexadecanoyl-[acp]; trans-Hexadec-2-enoyl-[acp]; Hexadecanoyl-[acp]; Octanoic acid; Tetradecanoic acid; (9Z)-Hexadecenoic acid; 3-Oxostearoyl-[acp]; (3R)-3-Hydroxyoctadecanoyl-[acyl-carrier protein]; (2E)-Octadecenoyl-[acp]; Hexadecenoyl-[acyl-carrier protein]; Long-chain acyl-[acyl-carrier protein]; n-7 Unsaturated acyl-[acyl-carrier protein]

The pathway described above: Fatty acid biosynthesis - Streptococcus suis YB51 (serotype 3)
KEGG pathway ssuy00061
Class: Metabolism > Lipid metabolism

Modules complete in this genome
- Fatty acid biosynthesis, initiation (M00082)
- Fatty acid biosynthesis, elongation (M00083)

Related pathways
- Citrate cycle (TCA cycle); Fatty acid degradation; Glycerolipid metabolism; Glycerophospholipid metabolism; Pyruvate metabolism; Lipoic acid metabolism
